One subsystem of output_orthofinder_from_LF82 (PaulineGHG/aucomana), a genome-scale metabolic model of an organism or community that the file does not name: 5 reactions and 7 genes.

1. Carbamoyl-phosphate synthase
   2 ATP + hydrogencarbonate + L-glutamine + H2O → L-glutamate + carbamoyl phosphate + 2 ADP + phosphate + 2 H+  (cytosol)
   Genes: (SF0029) or (SF0030)

2. Aspartate carbamoyltransferase
   L-aspartate + carbamoyl phosphate ⇌ H+ + phosphate + N-carbamoyl-L-aspartate  (cytosol)
   Genes: (SF4245) or (SF4246)

3. Dihydroorotase
   (S)-dihydroorotate + H2O ⇌ H+ + N-carbamoyl-L-aspartate  (cytosol)
   Genes: SF1068

4. Orotate phosphoribosyltransferase
   orotidine 5'-phosphate + diphosphate ⇌ 5-phospho-α-D-ribose 1-diphosphate + orotate  (cytosol)
   Genes: SF3681

5. Orotidine 5'-phosphate decarboxylase
   H+ + orotidine 5'-phosphate → CO2 + UMP  (cytosol)
   Genes: SF1285

Subsystem: UMP biosynthesis III